bin1 (pavan-kumar-s/community_modelling): glycine betaine degradation I
Organism: an organism or community that the file does not name
6 reactions and 6 genes.

1. Trimethylaminoacetate:L-homosysteine S-methyltransferase (rxn02028_c0), EC 2.1.1.5
   Homocysteine + BET -> L-Methionine + Dimethylglycine  (cytosol)
   Genes: NODE_7_7802_8788

2. L-serine ammonia-lyase (rxn00165_c0), EC 4.3.1.19, 4.2.1.16
   L-Serine -> Pyruvate + NH3  (cytosol)
   Genes: NODE_1_477621_476260 or NODE_1_513373_514359 or NODE_2_210768_212132 or NODE_32_8459_10000

3. L-Serine hydro-lyase (deaminating) (rxn00426_c0), EC 4.3.1.17, 4.2.1.13
   L-Serine <-> H2O + Dehydroalanine  (cytosol)
   Genes: NODE_1_477621_476260 or NODE_1_513373_514359 or NODE_2_210768_212132

4. 2-Aminoacrylate aminohydrolase (rxn14245_c0), EC 4.3.1.17, 4.2.1.13
   H2O + Dehydroalanine -> Pyruvate + NH3  (cytosol)
   Genes: NODE_1_477621_476260 or NODE_1_513373_514359 or NODE_2_210768_212132

5. 5,10-Methylenetetrahydrofolate:glycine hydroxymethyltransferase (rxn00692_c0), EC 2.1.2.1
   H2O + Glycine + 5-10-Methylenetetrahydrofolate <-> L-Serine + Tetrahydrofolate  (cytosol)
   Genes: NODE_17_114962_113715

6. 5,10-methylenetetrahydromethanopterin:glycine hydroxymethyltransferase (rxn15964_c0), EC 2.1.2.1
   L-Serine + H4MPT -> H2O + Glycine + 5,10-Methylenetetrahydromethanopterin  (cytosol)
   Genes: NODE_17_114962_113715 Closed in the default model.